Path2Models BMID000000141664: Fatty acid elongation
Organism: Ruminococcus albus (strain ATCC 27210 / DSM 20455 / JCM 14654 / NCDO 2250 / 7)
1 reaction and 1 gene.
The model assigns no subsystems; reactions are grouped by the KEGG pathway of their KEGG reaction, so a group may be only a fragment of its pathway. Arrows are two-way because the pipeline did not curate directions.

- H2O + palmitoyl-CoA <=> H(+) + palmitate + CoA in the intracellular. Palmitoyl-CoA hydrolase (EC 3.1.2.2, 3.1.2.22), encoded by Rumal_1159.